A KEGG organism pathway
Organism: Dietzia sp. DQ12-45-1b (Prokaryotes > Bacteria > Actinomycetota > Dietzia)
Genes are placed on KEGG's reference pathway by orthology. The organism may not use every step.
Only part of this genome's gene assignments is listed here.

Reactions
5-Oxoproline => L-Glutamate. ATP + 5-Oxoproline + 2 H2O <=> ADP + Orthophosphate + L-Glutamate (R00251, EC 3.5.2.9). Catalysed by 5-oxoprolinase (ATP-hydrolysing) subunit A: GJR88_04528.

Name of this pathway: Glutathione metabolism - Dietzia sp. DQ12-45-1b
KEGG pathway did00480
Class: Metabolism > Metabolism of other amino acids
